One subsystem of KBase model GCF_001454945.1, a genome-scale metabolic model of Intestinimonas butyriciproducens: 6 reactions and 18 genes.
The model file names no subsystems; reactions are grouped by the subsystem or pathway that their identifiers have in BiGG, VMH, KEGG or MetaCyc, so a group may be only a fragment of its pathway.

reaction | equation | compartment | EC | gene rule | PMID
6-Amino-2-oxohexanoate cyclation | 2-Oxo-6-aminocaproate => H2O + H+ + delta1-Piperideine-2-carboxylate | cytosol | - | - | -
L-Lysine 2,3-aminomutase | L-Lysine <=> L-beta-Lysine | cytosol | 5.4.3.2 | IB211_RS04555 | -
(3S)-3,6-Diaminohexanoate 5,6-aminomutase | L-beta-Lysine <=> (3S,5S)-3,5-Diaminocaproate | cytosol | 5.4.3.3 | IB211_RS04565 or IB211_RS04560 | -
Butanoyl-CoA:(acceptor) 2,3-oxidoreductase | NADH + H+ + Crotonyl-CoA => NAD + Butyryl-CoA | cytosol | 1.3.1.44, 1.3.8.1 | IB211_RS13610 and IB211_RS08860 and IB211_RS06845 and IB211_RS15270 and IB211_RS04230 and IB211_RS12155 and IB211_RS06510 and IB211_RS12150 and IB211_RS08910 and IB211_RS02075 | -
Butanoyl-CoA:acetoacetate CoA-transferase | Butyryl-CoA + Acetoacetate <=> Butyrate + Acetoacetyl-CoA | cytosol | 2.8.3.9 | IB211_RS15715 or (IB211_RS13995 and IB211_RS14715 and IB211_RS15720) | -
5-Aminopentanamide amidohydrolase | H2O + 5-Aminopentanamide => NH3 + 5-Aminopentanoate | cytosol | 3.5.1.30 | IB211_RS02835 | -

Subsystem: Lysine degradation